One subsystem of blankName (saracardoso/Metabolic_Models), a genome-scale metabolic model of Homo sapiens: 47 reactions and 53 genes.

reaction | equation | compartment | EC | gene rule | PMID
MAR04111 | H+ + oxalosuccinate -> AKG + CO2 | cytosol | 1.1.1.42 | IDH1 or IDH2 | 16489927, 9866202
MAR04112 | H+ + oxalosuccinate -> AKG + CO2 | mitochondria | 1.1.1.42 | IDH1 or IDH2 | 16489927, 9866202
MAR04209 | AKG + H+ + thiamin-PP -> 3-carboxy-1-hydroxypropyl-ThPP + CO2 | mitochondria | 1.2.4.2 | OGDH or DHTKD1 or OGDHL | 10676873, 3207422
MAR06413 | 3-carboxy-1-hydroxypropyl-ThPP + lipoamide -> S-succinyldihydrolipoamide + thiamin-PP | mitochondria | 1.2.4.2 | OGDH or DHTKD1 or OGDHL | 10676873
MAR06414 | CoA + S-succinyldihydrolipoamide <-> dihydrolipoamide + succinyl-CoA | mitochondria | 2.3.1.61 | DLST | 8076640, 9620315
MAR03787 | acetoacetate + succinyl-CoA -> acetoacetyl-CoA + succinate | mitochondria | 2.8.3.5 | OXCT1 or OXCT2 | 8751852 Closed in the default model.
MAR04147 | CoA + GTP + succinate <-> GDP + Pi + succinyl-CoA | mitochondria | 6.2.1.4 | (SUCLG1 and SUCLG2) or (SUCLA2 and SUCLG1) | 2943604, 3422742, 3956747, 9765291
MAR04152 | ADP + Pi + succinyl-CoA <-> ATP + CoA + succinate | mitochondria | 6.2.1.5 | (SUCLG1 and SUCLG2) or (SUCLA2 and SUCLG1) | 2943604, 3956747, 9765291
MAR04652 | fumarate + ubiquinol <-> succinate + ubiquinone | mitochondria | 1.3.5.1 | SDHA and SDHB and SDHC and SDHD | 2843227
MAR08743 | FADH2 + fumarate <-> FAD + succinate | mitochondria | 1.3.5.1 | SDHA and SDHB and SDHC and SDHD | -
MAR05297 | AKG + CoA + NAD+ -> CO2 + NADH + succinyl-CoA | mitochondria | 1.2.4.2 | DLD and OGDH and DLST | 18004749, 18206986, 3207422
MAR06411 | AKG + H+ + lipoamide -> CO2 + S-succinyldihydrolipoamide | mitochondria | 1.2.4.2 | OGDH or DHTKD1 or OGDHL | 10676873
MAR04113 | H+ + oxalosuccinate -> AKG + CO2 | peroxisome | 1.1.1.42 | IDH1 or IDH2 | 16489927, 9866202
MAR04149 | ATP + citrate + CoA -> acetyl-CoA + ADP + OAA + Pi | cytosol | 2.3.3.8 | ACLY | 1371749, 7417478 Closed in the default model.
MAR04139 | H+ + NADH + OAA -> malate + NAD+ | cytosol | 1.1.1.37 | MDH1 or MDH1B | 6625603, 7305925 Closed in the default model.
MAR04408 | fumarate + H2O <-> malate | cytosol | 4.2.1.2 | FH | 7287666
MAR04410 | fumarate + H2O <-> malate | mitochondria | 4.2.1.2 | FH | 7287666
MAR04141 | H+ + NADH + OAA <-> malate + NAD+ | mitochondria | 1.1.1.37 | MDH2 | 6625603, 7305925
MAR04454 | citrate <-> isocitrate | cytosol | 4.2.1.3 | ACO1 or IREB2 | 15263083, 16511074
MAR00710 | isocitrate + NADP+ -> AKG + CO2 + NADPH | cytosol | 1.1.1.42 | IDH1 or IDH2 | 10521434, 15173171
MAR04585 | H+ + NADPH + oxalosuccinate <-> isocitrate + NADP+ | cytosol | 1.1.1.42 | IDH1 or IDH2 | 10521434, 16489927, 9866202
MAR04458 | cis-aconitate + H2O <-> citrate | mitochondria | 4.2.1.3 | ACO2 or ACO1 | 15263083, 16511074
MAR04145 | citrate + CoA + H+ <-> acetyl-CoA + H2O + OAA | mitochondria | 2.3.3.1, 2.3.3.3 | CS | 12549038
MAR04456 | citrate <-> isocitrate | mitochondria | 4.2.1.3 | ACO2 or ACO1 | 15263083, 16511074
MAR03957 | isocitrate + NAD+ -> AKG + CO2 + NADH | mitochondria | 1.1.1.41 | IDH3G or IDH3B or IDH3A | -
MAR03958 | isocitrate + NADP+ -> AKG + CO2 + NADPH | mitochondria | 1.1.1.42 | IDH1 or IDH2 | -
MAR04586 | H+ + NADPH + oxalosuccinate <-> isocitrate + NADP+ | mitochondria | 1.1.1.42 | IDH1 or IDH2 | 10521434, 16489927, 9866202
MAR04588 | H+ + NADH + oxalosuccinate <-> isocitrate + NAD+ | mitochondria | 1.1.1.42 | IDH1 or IDH2 | 10521434, 16489927, 18484410, 9866202
MAR04589 | cis-aconitate + H2O <-> isocitrate | mitochondria | 4.2.1.3 | ACO2 or ACO1 | 15263083, 16511074
MAR05294 | citrate -> acetate + OAA | mitochondria | 4.1.-.- | CLYBL | 11741334
MAR04465 | H+ + hydroxypyruvate + NADPH -> glycerate + NADP+ | cytosol | 1.1.1.79, 1.1.1.81 | GRHPR | 2689175, 4835376, 8120891, 9463747
MAR08781 | ATP + glycerate -> 2-phospho-D-glycerate + ADP + H+ | cytosol | - | - | - Closed in the default model.
MAR04587 | H+ + NADPH + oxalosuccinate <-> isocitrate + NADP+ | peroxisome | 1.1.1.42 | IDH1 or IDH2 | 10521434, 16489927, 9866202
MAR07706 | glycolate + O2 -> glyoxalate + H2O2 | peroxisome | 1.1.3.15 | HAO1 or HAO2 | - Closed in the default model.
MAR07704 | glyoxalate + H2O + O2 -> H+ + H2O2 + oxalate | peroxisome | 1.1.3.15 | HAO1 or HAO2 | - Closed in the default model.
MAR08772 | ATP + D-xylulose -> ADP + D-xylulose-1-phosphate + H+ | cytosol | 2.7.1.3 | KHK | -
MAR08773 | D-xylulose-1-phosphate <-> DHAP + glycolaldehyde | cytosol | 4.1.2.13 | ALDOC or ALDOB or ALDOA or LOC112694756 | -
MAR08775 | glycolaldehyde + H2O + NAD+ -> glycolate + 2 H+ + NADH | cytosol | 1.2.1.4, 1.2.1.5 | ALDH3B1 or ALDH3A2 or ALDH3A1 or ALDH3B2 or ALDH9A1 or ALDH7A1 or ALDH1A3 | -
MAR08774 | H+ + hydroxypyruvate -> CO2 + glycolaldehyde | cytosol | - | - | - Closed in the default model.
MAR08777 | H+ + hydroxypyruvate -> CO2 + glycolaldehyde | mitochondria | - | - | -
MAR08778 | glycolaldehyde + H2O + NAD+ -> glycolate + 2 H+ + NADH | mitochondria | 1.2.1.3 | ALDH3A2 or ALDH2 or ALDH1B1 or ALDH9A1 or ALDH7A1 | -
MAR08779 | glyoxalate + H+ + NADPH -> glycolate + NADP+ | mitochondria | - | GRHPR | -
MAR08780 | glyoxalate + H2O + NAD+ -> 2 H+ + NADH + oxalate | cytosol | 1.1.1.27 | LDHB or UEVLD or LDHC or LDHAL6A or LDHD or LDHAL6B | -
MAR08782 | H+ + hydroxypyruvate + NADH -> glycerate + NAD+ | cytosol | 1.1.1.79, 1.1.1.81 | GRHPR | -
Hydroxypyruvate Reductase (NADH) | 3 H+ + 2 hydroxypyruvate + NADH -> NAD+ + 2 (S)-Glycerate | cytosol | 1.1.1.27 | (LDHB and LDHA) or LDHB or LDHA or LDHC or LDHAL6A or LDHD or LDHAL6B | 14635115, 5635456
Malate Dehydrogenase, Peroxisomal | NAD+ + malate <-> H+ + NADH + OAA | peroxisome | - | - | 17173541
Citrate Lyase | citrate -> acetate + OAA | cytosol | 4.1.3.6 | CLYBL | 11741334

Genes: IDH1, IDH2, OXCT1, OXCT2, IDH3G, IDH3B, IDH3A, MDH1, MDH1B, MDH2, CS, SUCLG1, SUCLG2, SUCLA2, ACLY, OGDH, DHTKD1, OGDHL, FH, ACO1, IREB2, ACO2, GRHPR, SDHA, SDHB, SDHC, SDHD, CLYBL, DLD, DLST, HAO1, HAO2, KHK, ALDOC, ALDOB, ALDOA, LOC112694756, ALDH3B1, ALDH3A2, ALDH3A1, ALDH3B2, ALDH9A1, ALDH7A1, ALDH1A3, ALDH2, ALDH1B1, LDHB, UEVLD, LDHC, LDHAL6A, LDHD, LDHAL6B, LDHA

Subsystem: Tricarboxylic acid cycle and glyoxylate/dicarboxylate metabolism